Tyrosine, Tryptophan, and Phenylalanine Metabolism in an organism or community that the file does not name
Subsystem of SRR9222356.asm1 (Gibbons-Lab/2021_microbiome_course_data), a genome-scale metabolic model of an organism or community that the file does not name. It holds 17 reactions and 13 genes.
The model file names no subsystems; reactions are grouped by the subsystem or pathway that their identifiers have in BiGG, VMH, KEGG or MetaCyc, so a group may be only a fragment of its pathway.

reaction | equation | compartment | EC | gene rule | PMID
3-deoxy-D-arabino-heptulosonate 7-phosphate synthetase | D-Erythrose 4-phosphate + H2O + Phosphoenolpyruvate -> 2-Dehydro-3-deoxy-D-arabino-heptonate 7-phosphate + Phosphate | cytosol | 2.5.1.54 | k79_74_44 | -
3-dehydroquinate synthase | 2-Dehydro-3-deoxy-D-arabino-heptonate 7-phosphate -> 3-Dehydroquinate + Phosphate | cytosol | 4.2.3.4 | k79_67_98 or k79_74_95 | -
3-dehydroquinate dehydratase, irreversible | 3-Dehydroquinate -> 3-Dehydroshikimate + H2O | cytosol | 4.2.1.10 | k79_74_95 or k79_76_54 or k79_87_7 | -
Shikimate dehydrogenase | 3-Dehydroshikimate + H+ + NADPH <-> NADP+ + Shikimate | cytosol | 1.1.1.25, 1.1.1.282 | k79_63_7 or k79_74_95 | -
Shikimate kinase | ATP + Shikimate -> ADP + H+ + Shikimate 5-phosphate | cytosol | 2.7.1.71 | k79_67_98 or k79_74_95 | -
3-phosphoshikimate 1-carboxyvinyltransferase | Phosphoenolpyruvate + Shikimate 5-phosphate <-> 5-O-(1-Carboxyvinyl)-3-phosphoshikimate + Phosphate | cytosol | 2.5.1.19 | k79_74_94 or k79_74_95 | -
Chorismate synthase | 5-O-(1-Carboxyvinyl)-3-phosphoshikimate -> Chorismate + Phosphate | cytosol | 4.2.3.5 | k79_74_96 | -
Chorismate mutase | Chorismate -> Prephenate | cytosol | 5.4.99.5 | k79_74_44 | -
Prephenate dehydrogenase | NAD+ + Prephenate -> 3-(4-Hydroxyphenyl)pyruvate + CO2 + NADH | cytosol | 1.3.1.12 | k79_74_94 | -
Tyrosine transaminase | 2-Oxoglutarate + L-Tyrosine <-> 3-(4-Hydroxyphenyl)pyruvate + L-Glutamate | cytosol | 2.6.1.1, 2.6.1.5, 2.6.1.57, 2.6.1.9 | k79_18_23 or k79_55_60 or k79_57_20 or k79_68_50 | -
Tyrosine transaminase  irreversible | 3-(4-Hydroxyphenyl)pyruvate + L-Glutamate -> 2-Oxoglutarate + L-Tyrosine | cytosol | 2.6.1.1, 2.6.1.5, 2.6.1.57, 2.6.1.9 | k79_116_51 or k79_68_50 | -
Phenylalanine transaminase | 2-Oxoglutarate + L-Phenylalanine <-> L-Glutamate + Phenylpyruvate | cytosol | 2.6.1.1, 2.6.1.5, 2.6.1.57, 2.6.1.9 | k79_116_51 or k79_18_23 or k79_55_60 or k79_57_20 or k79_68_50 | -
Prephenate dehydratase | H+ + Prephenate -> CO2 + H2O + Phenylpyruvate | cytosol | 4.2.1.51, 4.2.1.91 | k79_74_44 | -
Anthranilate phosphoribosyltransferase | Anthranilate + 5-Phospho-alpha-D-ribose 1-diphosphate -> Diphosphate + N-(5-Phospho-D-ribosyl)anthranilate | cytosol | 2.4.2.18 | - | -
Phosphoribosylanthranilate isomerase (irreversible) | N-(5-Phospho-D-ribosyl)anthranilate -> 1-(2-Carboxyphenylamino)-1-deoxy-D-ribulose 5-phosphate | cytosol | 5.3.1.24 | - | -
Indole-3-glycerol-phosphate synthase | 1-(2-Carboxyphenylamino)-1-deoxy-D-ribulose 5-phosphate + H+ -> C'-(3-Indolyl)-glycerol 3-phosphate + CO2 + H2O | cytosol | 4.1.1.48 | - | -
Tryptophan synthase (indoleglycerol phosphate) | C'-(3-Indolyl)-glycerol 3-phosphate + L-Serine -> Glyceraldehyde 3-phosphate + H2O + L-Tryptophan | cytosol | 4.2.1.20 | - | -

Genes: k79_74_44, k79_74_96, k79_67_98, k79_74_95, k79_76_54, k79_87_7, k79_116_51, k79_18_23, k79_55_60, k79_57_20, k79_68_50, k79_74_94, k79_63_7